One subsystem of Ralstonia_solanacearum_GMI1000_SEED_model (cdanielmachado/carveme_paper), a genome-scale metabolic model of Ralstonia pseudosolanacearum GMI1000: 4 reactions and 11 genes.
The model file names no subsystems; reactions are grouped by the subsystem or pathway that their identifiers have in BiGG, VMH, KEGG or MetaCyc, so a group may be only a fragment of its pathway.

- H2O + NO + Oxidized azurin <=> 2 H+ + Nitrite + Reduced azurin in the cytosol_0. nitric oxide oxidized azurin oxidoreductase (EC 1.7.2.1), encoded by RS_RS21895 or RS_RS24360.
- 3 NADH + 5 H+ + Nitrite => 2 H2O + 3 NAD + NH3 in the cytosol_0. ammonium-hydroxide:NADP+ oxidoreductase (EC 1.6.6.-, 1.7.1.15, 1.7.1.4), encoded by (RS_RS23035 or RS_RS23025) and RS_RS23020 and RS_RS23030.
- 3 NADPH + 5 H+ + Nitrite => 2 H2O + 3 NADP + NH3 in the cytosol_0. Nitrite reductase NADPH (EC 1.7.1.4), encoded by (RS_RS23035 or RS_RS23025) or RS_RS23030.
- H+ + H2CO3 <=> H2O + CO2 in the cytosol_0. carbonate hydro lyase carbon dioxide forming (EC 4.2.1.1), encoded by (RS_RS17690 or WP_011003429.1 or WP_011000244.1 or RS_RS01360) or WP_043876581.1.

Genes: RS_RS23035, RS_RS23025, RS_RS23020, RS_RS23030, RS_RS21895, RS_RS24360, RS_RS17690, WP_011003429.1, WP_011000244.1, RS_RS01360, WP_043876581.1

Subsystem: Nitrogen metabolism